One subsystem of modelKMX_Hemoglobin (edkerk/pcSecYeastSpecies), a genome-scale metabolic model of an organism or community that the file does not name: 21465 reactions and 269 genes (part 41 of 97).
The model file names no subsystems; reactions are grouped by the subsystem or pathway that their identifiers have in BiGG, VMH, KEGG or MetaCyc, so a group may be only a fragment of its pathway.

7029. r_0120_1_rvs_complex_formation
   KLMA 10216 folding [extracellular] => r 0120 1 rvs complex [cytoplasm]

7030. Importing KLMA_10222 into mm
   KLMA 10222 peptide [cytoplasm] => KLMA_10222_peptide [mitochondrial membrane]

7031. export KLMA_10222 subunit from mm
   KLMA_10222_subunit [mitochondrial membrane] => KLMA 10222 subunit [cytoplasm]

7032. KLMA_10231 Signal peptidase
   H2O [cytoplasm] + KLMA 10231 translocate 3 [cytoplasm] => KLMA_10231 [endoplasmic reticulum] + KLMA_10231_sp [endoplasmic reticulum]

7033. KLMA_10231_OG_EROG_Pmt2p_Pmt5p_Pmt1p_Pmt6p_Pmt4p_Pmt3p_complex ER O-glycosylation
   2 dolichyl D-mannosyl phosphate [endoplasmic reticulum] + KLMA_10231 [endoplasmic reticulum] => 2 dolichyl phosphate[endoplasmic reticulum] + KLMA_10231_OG_M1 [endoplasmic reticulum]

7034. KLMA_10231_export sp to cytosol
   KLMA_10231_sp [endoplasmic reticulum] => KLMA 10231 sp [cytoplasm]

7035. KLMA_10231_OG_M1_M9_Survaliancecplx formation of misfoled protein_Yos9p_Hrd1p_Hrd3p
   8 Ubiquitin for Transfer [cytoplasm] + KLMA_10231_OG_M1_M9_misf_G5 [endoplasmic reticulum] => 8 Ubiquitin [cytoplasm] + KLMA 10231 OG M1 M9 misf G6 [cytoplasm]

7036. KLMA 10231 OG M1 M9 ERAD sec Dsk2p Rad23p Png1p Uba1p complex
   KLMA 10231 OG M1 M9 misf G6 [cytoplasm] => 8 N-acetyl-alpha-D-glucosamine 1-phosphate [cytoplasm] + 30 D-mannose [endoplasmic reticulum] + KLMA 10231 misfolding [cytoplasm]

7037. KLMA 10231 OG M1 M8 GNG G4 GOG G2 mature GLER COPI formation Arf1p Gea1p Gea2p Rer1p Erd2p Cop1p Sec26p Sec27p Sec21p Ret2p Sec28p Ret3p
   2 H2O [cytoplasm] + 2 GTP [cytoplasm] + KLMA 10231 OG M1 M8 GNG G4 GOG G2 mature[Golgi] [Golgi] => 2 H+ [cytoplasm] + 2 phosphate [cytoplasm] + 2 GDP [cytoplasm] + KLMA 10231 OG M1 M8 GNG G4 GOG G2 mature COPI G1 [cytoplasm]

7038. KLMA 10231 OG M1 M8 GNG G4 GOG G2 mature GLER COPI uncoating and fission Rer1p Ret2p Cop1p Sec27p Sec21p Bet1p
   KLMA 10231 OG M1 M8 GNG G4 GOG G2 mature COPI G1 [cytoplasm] => KLMA_10231_mature [endoplasmic reticulum]

7039. KLMA_10234 Signal peptidase
   H2O [cytoplasm] + KLMA 10234 translocate 3 [cytoplasm] => KLMA_10234 [endoplasmic reticulum] + KLMA_10234_sp [endoplasmic reticulum]

7040. KLMA_10234_export sp to cytosol
   KLMA_10234_sp [endoplasmic reticulum] => KLMA 10234 sp [cytoplasm]

7041. KLMA_10234_M9_Survaliancecplx formation of misfoled protein_Yos9p_Hrd1p_Hrd3p
   8 Ubiquitin for Transfer [cytoplasm] + KLMA_10234_M9_misf_G5 [endoplasmic reticulum] => 8 Ubiquitin [cytoplasm] + KLMA 10234 M9 misf G6 [cytoplasm]

7042. KLMA 10234 M9 ERAD sec Dsk2p Rad23p Png1p Uba1p complex
   KLMA 10234 M9 misf G6 [cytoplasm] => 2 N-acetyl-alpha-D-glucosamine 1-phosphate [cytoplasm] + 7 D-mannose [endoplasmic reticulum] + KLMA 10234 misfolding [cytoplasm]

7043. KLMA 10234 M8 GNG G4 mature HDSVI Arf1p Pep12p Swa2p Chc1p Clc1p Apl4p Apl2p Apm1p Aps1p
   H2O [cytoplasm] + GTP [cytoplasm] + KLMA 10234 M8 GNG G4 mature[Golgi] [Golgi] => H+ [cytoplasm] + phosphate [cytoplasm] + GDP [cytoplasm] + KLMA_10234_M8_GNG_G4_mature [cell envelope]

7044. KLMA 10234 M8 GNG G4 mature HDSVII Vps1p Chc1p Clc1p
   H2O [cytoplasm] + GTP [cytoplasm] + KLMA_10234_M8_GNG_G4_mature [cell envelope] => H+ [cytoplasm] + phosphate [cytoplasm] + GDP [cytoplasm] + KLMA 10234 folding [extracellular]

7045. r_0111_2_complex_formation
   KLMA 10234 folding [extracellular] => r 0111 2 complex [cytoplasm]

7046. KLMA_10244_Post_translation_PSTA_sec_BIP_NEFS_complex
   12 ATP [cytoplasm] + 12 H2O [cytoplasm] + KLMA 10244 translocate 3 [cytoplasm] => 12 H+ [cytoplasm] + 12 ADP [cytoplasm] + 12 phosphate [cytoplasm] + KLMA_10244 [endoplasmic reticulum]

7047. KLMA_10244_Survaliancecplx formation of misfoled protein_Yos9p_Hrd1p_Hrd3p
   8 Ubiquitin for Transfer [cytoplasm] + KLMA_10244_misf_G5 [endoplasmic reticulum] => 8 Ubiquitin [cytoplasm] + KLMA 10244 misf G6 [cytoplasm]

7048. KLMA 10244 mature LDSV Arf1p Sec3p Sec5p Sec6p Sec8p Sec10p Sec15p Exo70p Exo84p Sec4p Chc1p Clc1p
   H2O [cytoplasm] + GTP [cytoplasm] + KLMA 10244 mature[Golgi] [Golgi] => H+ [cytoplasm] + phosphate [cytoplasm] + GDP [cytoplasm] + KLMA_10244_folding [cell envelope]

7049. r_0423_1_complex_formation
   KLMA_10244_folding [cell envelope] => r 0423 1 complex [cytoplasm]

7050. KLMA_10257 Signal peptidase
   H2O [cytoplasm] + KLMA 10257 translocate 3 [cytoplasm] => KLMA_10257 [endoplasmic reticulum] + KLMA_10257_sp [endoplasmic reticulum]

7051. KLMA_10257_export sp to cytosol
   KLMA_10257_sp [endoplasmic reticulum] => KLMA 10257 sp [cytoplasm]

7052. KLMA 10257 M9 ERADM sec Sbh1p Sss1p Ssh1p Cdc48p Ubx2p Ufd1p Npl4p complex
   8 Ubiquitin for Transfer [cytoplasm] + KLMA_10257_M9_misf_G5 [endoplasmic reticulum] => 8 Ubiquitin [cytoplasm] + KLMA 10257 M9 misf G6 [cytoplasm]

7053. KLMA 10257 M9 ERAD sec Dsk2p Rad23p Png1p Uba1p complex
   KLMA 10257 M9 misf G6 [cytoplasm] => 4 N-acetyl-alpha-D-glucosamine 1-phosphate [cytoplasm] + 14 D-mannose [endoplasmic reticulum] + KLMA 10257 misfolding [cytoplasm]

7054. KLMA 10257 M8 GNG G4 mature GLER COPI formation Arf1p Gea1p Gea2p Rer1p Erd2p Cop1p Sec26p Sec27p Sec21p Ret2p Sec28p Ret3p
   2 H2O [cytoplasm] + 2 GTP [cytoplasm] + KLMA 10257 M8 GNG G4 mature[Golgi] [Golgi] => 2 H+ [cytoplasm] + 2 phosphate [cytoplasm] + 2 GDP [cytoplasm] + KLMA 10257 M8 GNG G4 mature COPI G1 [cytoplasm]

7055. KLMA 10257 M8 GNG G4 mature GLER COPI uncoating and fission Rer1p Ret2p Cop1p Sec27p Sec21p Bet1p
   KLMA 10257 M8 GNG G4 mature COPI G1 [cytoplasm] => KLMA_10257_mature [endoplasmic reticulum]

7056. KLMA_10260 Signal peptidase
   H2O [cytoplasm] + KLMA 10260 translocate 3 [cytoplasm] => KLMA_10260 [endoplasmic reticulum] + KLMA_10260_sp [endoplasmic reticulum]

7057. KLMA_10260_export sp to cytosol
   KLMA_10260_sp [endoplasmic reticulum] => KLMA 10260 sp [cytoplasm]

7058. KLMA_10260_GPI_G6_M9_Survaliancecplx formation of misfoled protein_Yos9p_Hrd1p_Hrd3p
   8 Ubiquitin for Transfer [cytoplasm] + KLMA_10260_GPI_G6_M9_misf_G5 [endoplasmic reticulum] => 8 Ubiquitin [cytoplasm] + KLMA 10260 GPI G6 M9 misf G6 [cytoplasm]

7059. KLMA 10260 GPI G6 M9 ERAD sec Dsk2p Rad23p Png1p Uba1p complex
   KLMA 10260 GPI G6 M9 misf G6 [cytoplasm] => 28 N-acetyl-alpha-D-glucosamine 1-phosphate [cytoplasm] + 98 D-mannose [endoplasmic reticulum] + KLMA 10260 misfolding [cytoplasm]

7060. KLMA 10260 GPI G6 M8 GNG G4 mature HDSVI Arf1p Pep12p Swa2p Chc1p Clc1p Apl4p Apl2p Apm1p Aps1p
   H2O [cytoplasm] + GTP [cytoplasm] + KLMA 10260 GPI G6 M8 GNG G4 mature[Golgi] [Golgi] => H+ [cytoplasm] + phosphate [cytoplasm] + GDP [cytoplasm] + KLMA_10260_GPI_G6_M8_GNG_G4_mature [cell envelope]

7061. KLMA 10260 GPI G6 M8 GNG G4 mature HDSVII Vps1p Chc1p Clc1p
   H2O [cytoplasm] + GTP [cytoplasm] + KLMA_10260_GPI_G6_M8_GNG_G4_mature [cell envelope] => H+ [cytoplasm] + phosphate [cytoplasm] + GDP [cytoplasm] + KLMA 10260 folding [extracellular]

7062. r_0377_2_complex_formation
   KLMA 10260 folding [extracellular] => r 0377 2 complex [cytoplasm]

7063. r_0379_2_complex_formation
   KLMA 10260 folding [extracellular] => r 0379 2 complex [cytoplasm]

7064. r_0380_2_complex_formation
   KLMA 10260 folding [extracellular] => r 0380 2 complex [cytoplasm]

7065. r_1200_2_complex_formation
   KLMA 10260 folding [extracellular] => r 1200 2 complex [cytoplasm]

7066. Importing KLMA_10279 into m
   KLMA 10279 peptide [cytoplasm] => KLMA 10279 peptide [mitochondrion]

7067. export KLMA_10279 subunit from m
   KLMA 10279 subunit [mitochondrion] => KLMA 10279 subunit [cytoplasm]

7068. KLMA_10289 Signal peptidase
   H2O [cytoplasm] + KLMA 10289 translocate 3 [cytoplasm] => KLMA_10289 [endoplasmic reticulum] + KLMA_10289_sp [endoplasmic reticulum]

7069. KLMA_10289_OG_EROG_Pmt2p_Pmt5p_Pmt1p_Pmt6p_Pmt4p_Pmt3p_complex ER O-glycosylation
   dolichyl D-mannosyl phosphate [endoplasmic reticulum] + KLMA_10289 [endoplasmic reticulum] => dolichyl phosphate[endoplasmic reticulum] + KLMA_10289_OG_M1 [endoplasmic reticulum]

7070. KLMA_10289_export sp to cytosol
   KLMA_10289_sp [endoplasmic reticulum] => KLMA 10289 sp [cytoplasm]

7071. KLMA 10289 OG M1 M9 ERADM sec Sbh1p Sss1p Ssh1p Cdc48p Ubx2p Ufd1p Npl4p complex
   8 Ubiquitin for Transfer [cytoplasm] + KLMA_10289_OG_M1_M9_misf_G5 [endoplasmic reticulum] => 8 Ubiquitin [cytoplasm] + KLMA 10289 OG M1 M9 misf G6 [cytoplasm]

7072. KLMA 10289 OG M1 M9 ERAD sec Dsk2p Rad23p Png1p Uba1p complex
   KLMA 10289 OG M1 M9 misf G6 [cytoplasm] => 12 N-acetyl-alpha-D-glucosamine 1-phosphate [cytoplasm] + 43 D-mannose [endoplasmic reticulum] + KLMA 10289 misfolding [cytoplasm]

7073. KLMA 10289 OG M1 M8 GNG G4 GOG G2 mature GLER COPI formation Arf1p Gea1p Gea2p Rer1p Erd2p Cop1p Sec26p Sec27p Sec21p Ret2p Sec28p Ret3p
   2 H2O [cytoplasm] + 2 GTP [cytoplasm] + KLMA 10289 OG M1 M8 GNG G4 GOG G2 mature[Golgi] [Golgi] => 2 H+ [cytoplasm] + 2 phosphate [cytoplasm] + 2 GDP [cytoplasm] + KLMA 10289 OG M1 M8 GNG G4 GOG G2 mature COPI G1 [cytoplasm]

7074. KLMA 10289 OG M1 M8 GNG G4 GOG G2 mature GLER COPI uncoating and fission Rer1p Ret2p Cop1p Sec27p Sec21p Bet1p
   KLMA 10289 OG M1 M8 GNG G4 GOG G2 mature COPI G1 [cytoplasm] => KLMA_10289_mature [endoplasmic reticulum]

7075. KLMA_10289_OG_M1_M8_GNG_G4_GOG_G2_mature_GLER3_final demand
   KLMA_10289_mature [endoplasmic reticulum] => KLMA_10289_folding [endoplasmic reticulum membrane]

7076. r_0922_complex_formation
   KLMA_10289_folding [endoplasmic reticulum membrane] => r 0922 complex [cytoplasm]

7077. r_0923_complex_formation
   KLMA_10289_folding [endoplasmic reticulum membrane] => r 0923 complex [cytoplasm]

7078. KLMA_10295 Signal peptidase
   H2O [cytoplasm] + KLMA 10295 translocate 3 [cytoplasm] => KLMA_10295 [endoplasmic reticulum] + KLMA_10295_sp [endoplasmic reticulum]

7079. KLMA_10295_export sp to cytosol
   KLMA_10295_sp [endoplasmic reticulum] => KLMA 10295 sp [cytoplasm]

7080. KLMA_10295_M9_Survaliancecplx formation of misfoled protein_Yos9p_Hrd1p_Hrd3p
   8 Ubiquitin for Transfer [cytoplasm] + KLMA_10295_M9_misf_G5 [endoplasmic reticulum] => 8 Ubiquitin [cytoplasm] + KLMA 10295 M9 misf G6 [cytoplasm]

7081. KLMA 10295 M9 ERAD sec Dsk2p Rad23p Png1p Uba1p complex
   KLMA 10295 M9 misf G6 [cytoplasm] => 4 N-acetyl-alpha-D-glucosamine 1-phosphate [cytoplasm] + 14 D-mannose [endoplasmic reticulum] + KLMA 10295 misfolding [cytoplasm]

7082. KLMA 10295 M8 GNG G4 mature LDSV Arf1p Sec3p Sec5p Sec6p Sec8p Sec10p Sec15p Exo70p Exo84p Sec4p Chc1p Clc1p
   H2O [cytoplasm] + GTP [cytoplasm] + KLMA 10295 M8 GNG G4 mature[Golgi] [Golgi] => H+ [cytoplasm] + phosphate [cytoplasm] + GDP [cytoplasm] + KLMA_10295_folding [cell envelope]

7083. r_1389_3_fwd_complex_formation
   KLMA_10295_folding [cell envelope] => r 1389 3 fwd complex [cytoplasm]

7084. r_1389_3_rvs_complex_formation
   KLMA_10295_folding [cell envelope] => r 1389 3 rvs complex [cytoplasm]

7085. r_1703_2_complex_formation
   KLMA_10295_folding [cell envelope] => r 1703 2 complex [cytoplasm]

7086. KLMA_10298 Signal peptidase
   H2O [cytoplasm] + KLMA 10298 translocate 3 [cytoplasm] => KLMA_10298 [endoplasmic reticulum] + KLMA_10298_sp [endoplasmic reticulum]

7087. KLMA_10298_OG_EROG_Pmt2p_Pmt5p_Pmt1p_Pmt6p_Pmt4p_Pmt3p_complex ER O-glycosylation
   dolichyl D-mannosyl phosphate [endoplasmic reticulum] + KLMA_10298 [endoplasmic reticulum] => dolichyl phosphate[endoplasmic reticulum] + KLMA_10298_OG_M1 [endoplasmic reticulum]

7088. KLMA_10298_export sp to cytosol
   KLMA_10298_sp [endoplasmic reticulum] => KLMA 10298 sp [cytoplasm]

7089. KLMA 10298 OG M1 M9 ERADM sec Sbh1p Sss1p Ssh1p Cdc48p Ubx2p Ufd1p Npl4p complex
   8 Ubiquitin for Transfer [cytoplasm] + KLMA_10298_OG_M1_M9_misf_G5 [endoplasmic reticulum] => 8 Ubiquitin [cytoplasm] + KLMA 10298 OG M1 M9 misf G6 [cytoplasm]

7090. KLMA 10298 OG M1 M9 ERAD sec Dsk2p Rad23p Png1p Uba1p complex
   KLMA 10298 OG M1 M9 misf G6 [cytoplasm] => 2 N-acetyl-alpha-D-glucosamine 1-phosphate [cytoplasm] + 8 D-mannose [endoplasmic reticulum] + KLMA 10298 misfolding [cytoplasm]

7091. KLMA 10298 OG M1 M8 GNG G4 GOG G2 mature GLER COPI formation Arf1p Gea1p Gea2p Rer1p Erd2p Cop1p Sec26p Sec27p Sec21p Ret2p Sec28p Ret3p
   2 H2O [cytoplasm] + 2 GTP [cytoplasm] + KLMA 10298 OG M1 M8 GNG G4 GOG G2 mature[Golgi] [Golgi] => 2 H+ [cytoplasm] + 2 phosphate [cytoplasm] + 2 GDP [cytoplasm] + KLMA 10298 OG M1 M8 GNG G4 GOG G2 mature COPI G1 [cytoplasm]

7092. KLMA 10298 OG M1 M8 GNG G4 GOG G2 mature GLER COPI uncoating and fission Rer1p Ret2p Cop1p Sec27p Sec21p Bet1p
   KLMA 10298 OG M1 M8 GNG G4 GOG G2 mature COPI G1 [cytoplasm] => KLMA_10298_mature [endoplasmic reticulum]

7093. KLMA_10311 Signal peptidase
   H2O [cytoplasm] + KLMA 10311 translocate 3 [cytoplasm] => KLMA_10311 [endoplasmic reticulum] + KLMA_10311_sp [endoplasmic reticulum]

7094. KLMA_10311_OG_EROG_Pmt2p_Pmt5p_Pmt1p_Pmt6p_Pmt4p_Pmt3p_complex ER O-glycosylation
   dolichyl D-mannosyl phosphate [endoplasmic reticulum] + KLMA_10311 [endoplasmic reticulum] => dolichyl phosphate[endoplasmic reticulum] + KLMA_10311_OG_M1 [endoplasmic reticulum]

7095. KLMA_10311_export sp to cytosol
   KLMA_10311_sp [endoplasmic reticulum] => KLMA 10311 sp [cytoplasm]

7096. KLMA_10311_OG_M1_M9_Survaliancecplx formation of misfoled protein_Yos9p_Hrd1p_Hrd3p
   8 Ubiquitin for Transfer [cytoplasm] + KLMA_10311_OG_M1_M9_misf_G5 [endoplasmic reticulum] => 8 Ubiquitin [cytoplasm] + KLMA 10311 OG M1 M9 misf G6 [cytoplasm]

7097. KLMA 10311 OG M1 M9 ERAD sec Dsk2p Rad23p Png1p Uba1p complex
   KLMA 10311 OG M1 M9 misf G6 [cytoplasm] => 2 N-acetyl-alpha-D-glucosamine 1-phosphate [cytoplasm] + 8 D-mannose [endoplasmic reticulum] + KLMA 10311 misfolding [cytoplasm]

7098. KLMA 10311 OG M1 M8 GNG G4 GOG G2 mature CPYI Gga1p Gga2p Arf1p Apl4p Apl2p Apm1p Aps1p Chc1p Clc1p Pep12p Vps45p Vps5p Swa2p
   4 H2O [cytoplasm] + 4 GTP [cytoplasm] + KLMA 10311 OG M1 M8 GNG G4 GOG G2 mature[Golgi] [Golgi] => 4 H+ [cytoplasm] + 4 phosphate [cytoplasm] + 4 GDP [cytoplasm] + KLMA 10311 OG M1 M8 GNG G4 GOG G2 mature CPY G1 [vacuole]

7099. KLMA 10311 OG M1 M8 GNG G4 GOG G2 mature CPYII Vps4p Vps27p Apl6p Aps3p Apm3p Apl5p Vam3p
   ATP [cytoplasm] + H2O [cytoplasm] + KLMA 10311 OG M1 M8 GNG G4 GOG G2 mature CPY G1 [vacuole] => H+ [cytoplasm] + ADP [cytoplasm] + phosphate [cytoplasm] + KLMA 10311 folding [vacuole]

7100. r_1659_fwd_complex_formation
   KLMA 10311 folding [vacuole] => r 1659 fwd complex [cytoplasm]

7101. r_1659_rvs_complex_formation
   KLMA 10311 folding [vacuole] => r 1659 rvs complex [cytoplasm]

7102. r_1663_fwd_complex_formation
   KLMA 10311 folding [vacuole] => r 1663 fwd complex [cytoplasm]

7103. r_1663_rvs_complex_formation
   KLMA 10311 folding [vacuole] => r 1663 rvs complex [cytoplasm]

7104. r_1667_fwd_complex_formation
   KLMA 10311 folding [vacuole] => r 1667 fwd complex [cytoplasm]

7105. r_1667_rvs_complex_formation
   KLMA 10311 folding [vacuole] => r 1667 rvs complex [cytoplasm]

7106. Importing KLMA_10336 into m
   KLMA 10336 peptide [cytoplasm] => KLMA 10336 peptide [mitochondrion]

7107. export KLMA_10336 subunit from m
   KLMA 10336 subunit [mitochondrion] => KLMA 10336 subunit [cytoplasm]

7108. KLMA_10342_Post_translation_PSTA_sec_BIP_NEFS_complex
   10 ATP [cytoplasm] + 10 H2O [cytoplasm] + KLMA 10342 translocate 3 [cytoplasm] => 10 H+ [cytoplasm] + 10 ADP [cytoplasm] + 10 phosphate [cytoplasm] + KLMA_10342 [endoplasmic reticulum]

7109. KLMA_10342_ERADM_sec_Sbh1p_Sss1p_Ssh1p_Cdc48p_Ubx2p_Ufd1p_Npl4p_complex
   8 Ubiquitin for Transfer [cytoplasm] + KLMA_10342_misf_G5 [endoplasmic reticulum] => 8 Ubiquitin [cytoplasm] + KLMA 10342 misf G6 [cytoplasm]

7110. KLMA 10342 mature GLER COPI formation Arf1p Gea1p Gea2p Rer1p Erd2p Cop1p Sec26p Sec27p Sec21p Ret2p Sec28p Ret3p
   2 H2O [cytoplasm] + 2 GTP [cytoplasm] + KLMA 10342 mature[Golgi] [Golgi] => 2 H+ [cytoplasm] + 2 phosphate [cytoplasm] + 2 GDP [cytoplasm] + KLMA 10342 mature COPI G1 [cytoplasm]

7111. KLMA 10342 mature GLER COPI uncoating and fission Rer1p Ret2p Cop1p Sec27p Sec21p Bet1p
   KLMA 10342 mature COPI G1 [cytoplasm] => KLMA_10342_mature [endoplasmic reticulum]

7112. KLMA_10350 Signal peptidase
   H2O [cytoplasm] + KLMA 10350 translocate 3 [cytoplasm] => KLMA_10350 [endoplasmic reticulum] + KLMA_10350_sp [endoplasmic reticulum]

7113. KLMA_10350_export sp to cytosol
   KLMA_10350_sp [endoplasmic reticulum] => KLMA 10350 sp [cytoplasm]

7114. KLMA_10350_M9_Survaliancecplx formation of misfoled protein_Yos9p_Hrd1p_Hrd3p
   8 Ubiquitin for Transfer [cytoplasm] + KLMA_10350_M9_misf_G5 [endoplasmic reticulum] => 8 Ubiquitin [cytoplasm] + KLMA 10350 M9 misf G6 [cytoplasm]

7115. KLMA 10350 M9 ERAD sec Dsk2p Rad23p Png1p Uba1p complex
   KLMA 10350 M9 misf G6 [cytoplasm] => 6 N-acetyl-alpha-D-glucosamine 1-phosphate [cytoplasm] + 21 D-mannose [endoplasmic reticulum] + KLMA 10350 misfolding [cytoplasm]

7116. KLMA_10353 Signal peptidase
   H2O [cytoplasm] + KLMA 10353 translocate 3 [cytoplasm] => KLMA_10353 [endoplasmic reticulum] + KLMA_10353_sp [endoplasmic reticulum]

7117. KLMA_10353_export sp to cytosol
   KLMA_10353_sp [endoplasmic reticulum] => KLMA 10353 sp [cytoplasm]

7118. KLMA_10353_Survaliancecplx formation of misfoled protein_Yos9p_Hrd1p_Hrd3p
   8 Ubiquitin for Transfer [cytoplasm] + KLMA_10353_misf_G5 [endoplasmic reticulum] => 8 Ubiquitin [cytoplasm] + KLMA 10353 misf G6 [cytoplasm]

7119. KLMA 10353 mature LDSV Arf1p Sec3p Sec5p Sec6p Sec8p Sec10p Sec15p Exo70p Exo84p Sec4p Chc1p Clc1p
   H2O [cytoplasm] + GTP [cytoplasm] + KLMA 10353 mature[Golgi] [Golgi] => H+ [cytoplasm] + phosphate [cytoplasm] + GDP [cytoplasm] + KLMA_10353_folding [cell envelope]

7120. r_1223_14_complex_formation
   KLMA_10353_folding [cell envelope] => r 1223 14 complex [cytoplasm]

7121. r_1225_14_complex_formation
   KLMA_10353_folding [cell envelope] => r 1225 14 complex [cytoplasm]

7122. r_1227_13_complex_formation
   KLMA_10353_folding [cell envelope] => r 1227 13 complex [cytoplasm]

7123. r_1229_13_complex_formation
   KLMA_10353_folding [cell envelope] => r 1229 13 complex [cytoplasm]

7124. r_1231_13_complex_formation
   KLMA_10353_folding [cell envelope] => r 1231 13 complex [cytoplasm]

7125. r_1280_13_complex_formation
   KLMA_10353_folding [cell envelope] => r 1280 13 complex [cytoplasm]

7126. r_1287_13_complex_formation
   KLMA_10353_folding [cell envelope] => r 1287 13 complex [cytoplasm]

7127. r_1290_13_complex_formation
   KLMA_10353_folding [cell envelope] => r 1290 13 complex [cytoplasm]

7128. r_1300_12_complex_formation
   KLMA_10353_folding [cell envelope] => r 1300 12 complex [cytoplasm]

7129. r_1302_13_complex_formation
   KLMA_10353_folding [cell envelope] => r 1302 13 complex [cytoplasm]

7130. KLMA_10370 Signal peptidase
   H2O [cytoplasm] + KLMA 10370 translocate 3 [cytoplasm] => KLMA_10370 [endoplasmic reticulum] + KLMA_10370_sp [endoplasmic reticulum]

7131. KLMA_10370_OG_EROG_Pmt2p_Pmt5p_Pmt1p_Pmt6p_Pmt4p_Pmt3p_complex ER O-glycosylation
   dolichyl D-mannosyl phosphate [endoplasmic reticulum] + KLMA_10370 [endoplasmic reticulum] => dolichyl phosphate[endoplasmic reticulum] + KLMA_10370_OG_M1 [endoplasmic reticulum]

7132. KLMA_10370_export sp to cytosol
   KLMA_10370_sp [endoplasmic reticulum] => KLMA 10370 sp [cytoplasm]

7133. KLMA_10370_OG_M1_M9_Survaliancecplx formation of misfoled protein_Yos9p_Hrd1p_Hrd3p
   8 Ubiquitin for Transfer [cytoplasm] + KLMA_10370_OG_M1_M9_misf_G5 [endoplasmic reticulum] => 8 Ubiquitin [cytoplasm] + KLMA 10370 OG M1 M9 misf G6 [cytoplasm]

7134. KLMA 10370 OG M1 M9 ERAD sec Dsk2p Rad23p Png1p Uba1p complex
   KLMA 10370 OG M1 M9 misf G6 [cytoplasm] => 4 N-acetyl-alpha-D-glucosamine 1-phosphate [cytoplasm] + 15 D-mannose [endoplasmic reticulum] + KLMA 10370 misfolding [cytoplasm]

7135. KLMA 10370 OG M1 M8 GNG G4 GOG G2 mature LDSV Arf1p Sec3p Sec5p Sec6p Sec8p Sec10p Sec15p Exo70p Exo84p Sec4p Chc1p Clc1p
   H2O [cytoplasm] + GTP [cytoplasm] + KLMA 10370 OG M1 M8 GNG G4 GOG G2 mature[Golgi] [Golgi] => H+ [cytoplasm] + phosphate [cytoplasm] + GDP [cytoplasm] + KLMA_10370_folding [cell envelope]

7136. r_1310_3_fwd_complex_formation
   KLMA_10370_folding [cell envelope] => r 1310 3 fwd complex [cytoplasm]

7137. r_1310_3_rvs_complex_formation
   KLMA_10370_folding [cell envelope] => r 1310 3 rvs complex [cytoplasm]

7138. r_1360_3_fwd_complex_formation
   KLMA_10370_folding [cell envelope] => r 1360 3 fwd complex [cytoplasm]

7139. r_1360_3_rvs_complex_formation
   KLMA_10370_folding [cell envelope] => r 1360 3 rvs complex [cytoplasm]

7140. r_1478_5_fwd_complex_formation
   KLMA_10370_folding [cell envelope] => r 1478 5 fwd complex [cytoplasm]

7141. r_1478_5_rvs_complex_formation
   KLMA_10370_folding [cell envelope] => r 1478 5 rvs complex [cytoplasm]

7142. Importing KLMA_10383 into n
   KLMA 10383 peptide [cytoplasm] => KLMA 10383 peptide [nucleus]

7143. export KLMA_10383 subunit from n
   KLMA 10383 subunit [nucleus] => KLMA 10383 subunit [cytoplasm]

7144. KLMA_10386_Post_translation_PSTA_sec_BIP_NEFS_complex
   14 ATP [cytoplasm] + 14 H2O [cytoplasm] + KLMA 10386 translocate 3 [cytoplasm] => 14 H+ [cytoplasm] + 14 ADP [cytoplasm] + 14 phosphate [cytoplasm] + KLMA_10386 [endoplasmic reticulum]

7145. KLMA_10386_Survaliancecplx formation of misfoled protein_Yos9p_Hrd1p_Hrd3p
   8 Ubiquitin for Transfer [cytoplasm] + KLMA_10386_misf_G5 [endoplasmic reticulum] => 8 Ubiquitin [cytoplasm] + KLMA 10386 misf G6 [cytoplasm]

7146. KLMA 10386 mature LDSV Arf1p Sec3p Sec5p Sec6p Sec8p Sec10p Sec15p Exo70p Exo84p Sec4p Chc1p Clc1p
   H2O [cytoplasm] + GTP [cytoplasm] + KLMA 10386 mature[Golgi] [Golgi] => H+ [cytoplasm] + phosphate [cytoplasm] + GDP [cytoplasm] + KLMA_10386_folding [cell envelope]

7147. r_1318_26_complex_formation
   KLMA_10386_folding [cell envelope] => r 1318 26 complex [cytoplasm]

7148. r_1319_26_fwd_complex_formation
   KLMA_10386_folding [cell envelope] => r 1319 26 fwd complex [cytoplasm]

7149. r_1319_26_rvs_complex_formation
   KLMA_10386_folding [cell envelope] => r 1319 26 rvs complex [cytoplasm]

7150. r_1327_26_complex_formation
   KLMA_10386_folding [cell envelope] => r 1327 26 complex [cytoplasm]

7151. r_1330_26_complex_formation
   KLMA_10386_folding [cell envelope] => r 1330 26 complex [cytoplasm]

7152. r_1332_21_complex_formation
   KLMA_10386_folding [cell envelope] => r 1332 21 complex [cytoplasm]

7153. r_1342_26_complex_formation
   KLMA_10386_folding [cell envelope] => r 1342 26 complex [cytoplasm]

7154. r_1345_20_complex_formation
   KLMA_10386_folding [cell envelope] => r 1345 20 complex [cytoplasm]

7155. r_1354_27_complex_formation
   KLMA_10386_folding [cell envelope] => r 1354 27 complex [cytoplasm]

7156. r_1356_25_complex_formation
   KLMA_10386_folding [cell envelope] => r 1356 25 complex [cytoplasm]

7157. r_1357_28_complex_formation
   KLMA_10386_folding [cell envelope] => r 1357 28 complex [cytoplasm]

7158. r_1361_27_complex_formation
   KLMA_10386_folding [cell envelope] => r 1361 27 complex [cytoplasm]

7159. r_1363_28_complex_formation
   KLMA_10386_folding [cell envelope] => r 1363 28 complex [cytoplasm]

7160. r_1364_26_complex_formation
   KLMA_10386_folding [cell envelope] => r 1364 26 complex [cytoplasm]

7161. r_1365_30_complex_formation
   KLMA_10386_folding [cell envelope] => r 1365 30 complex [cytoplasm]

7162. r_1367_28_complex_formation
   KLMA_10386_folding [cell envelope] => r 1367 28 complex [cytoplasm]

7163. r_1368_26_complex_formation
   KLMA_10386_folding [cell envelope] => r 1368 26 complex [cytoplasm]

7164. r_1369_27_complex_formation
   KLMA_10386_folding [cell envelope] => r 1369 27 complex [cytoplasm]

7165. r_1371_27_complex_formation
   KLMA_10386_folding [cell envelope] => r 1371 27 complex [cytoplasm]

7166. r_1373_27_complex_formation
   KLMA_10386_folding [cell envelope] => r 1373 27 complex [cytoplasm]

7167. r_1374_26_complex_formation
   KLMA_10386_folding [cell envelope] => r 1374 26 complex [cytoplasm]

7168. r_1375_27_complex_formation
   KLMA_10386_folding [cell envelope] => r 1375 27 complex [cytoplasm]

7169. r_1376_26_complex_formation
   KLMA_10386_folding [cell envelope] => r 1376 26 complex [cytoplasm]

7170. r_1377_28_complex_formation
   KLMA_10386_folding [cell envelope] => r 1377 28 complex [cytoplasm]

7171. r_1378_28_complex_formation
   KLMA_10386_folding [cell envelope] => r 1378 28 complex [cytoplasm]

7172. r_1379_27_complex_formation
   KLMA_10386_folding [cell envelope] => r 1379 27 complex [cytoplasm]

7173. r_1401_26_complex_formation
   KLMA_10386_folding [cell envelope] => r 1401 26 complex [cytoplasm]

7174. r_1402_26_complex_formation
   KLMA_10386_folding [cell envelope] => r 1402 26 complex [cytoplasm]

7175. r_1403_26_complex_formation
   KLMA_10386_folding [cell envelope] => r 1403 26 complex [cytoplasm]

7176. r_1497_5_fwd_complex_formation
   KLMA_10386_folding [cell envelope] => r 1497 5 fwd complex [cytoplasm]

7177. r_1497_5_rvs_complex_formation
   KLMA_10386_folding [cell envelope] => r 1497 5 rvs complex [cytoplasm]

7178. r_1499_5_fwd_complex_formation
   KLMA_10386_folding [cell envelope] => r 1499 5 fwd complex [cytoplasm]

7179. r_1499_5_rvs_complex_formation
   KLMA_10386_folding [cell envelope] => r 1499 5 rvs complex [cytoplasm]

7180. r_1506_5_fwd_complex_formation
   KLMA_10386_folding [cell envelope] => r 1506 5 fwd complex [cytoplasm]

7181. r_1506_5_rvs_complex_formation
   KLMA_10386_folding [cell envelope] => r 1506 5 rvs complex [cytoplasm]

7182. r_1559_26_complex_formation
   KLMA_10386_folding [cell envelope] => r 1559 26 complex [cytoplasm]

7183. r_1560_26_complex_formation
   KLMA_10386_folding [cell envelope] => r 1560 26 complex [cytoplasm]

7184. KLMA_10394_Post_translation_PSTA_sec_BIP_NEFS_complex
   15 ATP [cytoplasm] + 15 H2O [cytoplasm] + KLMA 10394 translocate 3 [cytoplasm] => 15 H+ [cytoplasm] + 15 ADP [cytoplasm] + 15 phosphate [cytoplasm] + KLMA_10394 [endoplasmic reticulum]

7185. KLMA_10394_Survaliancecplx formation of misfoled protein_Yos9p_Hrd1p_Hrd3p
   8 Ubiquitin for Transfer [cytoplasm] + KLMA_10394_misf_G5 [endoplasmic reticulum] => 8 Ubiquitin [cytoplasm] + KLMA 10394 misf G6 [cytoplasm]

7186. KLMA 10394 mature LDSV Arf1p Sec3p Sec5p Sec6p Sec8p Sec10p Sec15p Exo70p Exo84p Sec4p Chc1p Clc1p
   H2O [cytoplasm] + GTP [cytoplasm] + KLMA 10394 mature[Golgi] [Golgi] => H+ [cytoplasm] + phosphate [cytoplasm] + GDP [cytoplasm] + KLMA_10394_folding [cell envelope]

7187. r_1318_14_complex_formation
   KLMA_10394_folding [cell envelope] => r 1318 14 complex [cytoplasm]

7188. r_1319_14_fwd_complex_formation
   KLMA_10394_folding [cell envelope] => r 1319 14 fwd complex [cytoplasm]

7189. r_1319_14_rvs_complex_formation
   KLMA_10394_folding [cell envelope] => r 1319 14 rvs complex [cytoplasm]

7190. r_1322_6_complex_formation
   KLMA_10394_folding [cell envelope] => r 1322 6 complex [cytoplasm]

7191. r_1327_14_complex_formation
   KLMA_10394_folding [cell envelope] => r 1327 14 complex [cytoplasm]

7192. r_1330_14_complex_formation
   KLMA_10394_folding [cell envelope] => r 1330 14 complex [cytoplasm]

7193. r_1332_9_complex_formation
   KLMA_10394_folding [cell envelope] => r 1332 9 complex [cytoplasm]

7194. r_1340_6_complex_formation
   KLMA_10394_folding [cell envelope] => r 1340 6 complex [cytoplasm]

7195. r_1342_14_complex_formation
   KLMA_10394_folding [cell envelope] => r 1342 14 complex [cytoplasm]

7196. r_1345_9_complex_formation
   KLMA_10394_folding [cell envelope] => r 1345 9 complex [cytoplasm]

7197. r_1346_3_fwd_complex_formation
   KLMA_10394_folding [cell envelope] => r 1346 3 fwd complex [cytoplasm]

7198. r_1346_3_rvs_complex_formation
   KLMA_10394_folding [cell envelope] => r 1346 3 rvs complex [cytoplasm]

7199. r_1354_14_complex_formation
   KLMA_10394_folding [cell envelope] => r 1354 14 complex [cytoplasm]

7200. r_1356_12_complex_formation
   KLMA_10394_folding [cell envelope] => r 1356 12 complex [cytoplasm]

7201. r_1357_15_complex_formation
   KLMA_10394_folding [cell envelope] => r 1357 15 complex [cytoplasm]

7202. r_1359_6_complex_formation
   KLMA_10394_folding [cell envelope] => r 1359 6 complex [cytoplasm]

7203. r_1361_14_complex_formation
   KLMA_10394_folding [cell envelope] => r 1361 14 complex [cytoplasm]

7204. r_1362_9_complex_formation
   KLMA_10394_folding [cell envelope] => r 1362 9 complex [cytoplasm]

7205. r_1363_15_complex_formation
   KLMA_10394_folding [cell envelope] => r 1363 15 complex [cytoplasm]

7206. r_1364_14_complex_formation
   KLMA_10394_folding [cell envelope] => r 1364 14 complex [cytoplasm]

7207. r_1365_14_complex_formation
   KLMA_10394_folding [cell envelope] => r 1365 14 complex [cytoplasm]

7208. r_1367_15_complex_formation
   KLMA_10394_folding [cell envelope] => r 1367 15 complex [cytoplasm]

7209. r_1368_12_complex_formation
   KLMA_10394_folding [cell envelope] => r 1368 12 complex [cytoplasm]

7210. r_1369_14_complex_formation
   KLMA_10394_folding [cell envelope] => r 1369 14 complex [cytoplasm]

7211. r_1370_6_complex_formation
   KLMA_10394_folding [cell envelope] => r 1370 6 complex [cytoplasm]

7212. r_1371_14_complex_formation
   KLMA_10394_folding [cell envelope] => r 1371 14 complex [cytoplasm]

7213. r_1373_14_complex_formation
   KLMA_10394_folding [cell envelope] => r 1373 14 complex [cytoplasm]

7214. r_1374_14_complex_formation
   KLMA_10394_folding [cell envelope] => r 1374 14 complex [cytoplasm]

7215. r_1375_14_complex_formation
   KLMA_10394_folding [cell envelope] => r 1375 14 complex [cytoplasm]

7216. r_1376_14_complex_formation
   KLMA_10394_folding [cell envelope] => r 1376 14 complex [cytoplasm]

7217. r_1377_15_complex_formation
   KLMA_10394_folding [cell envelope] => r 1377 15 complex [cytoplasm]

7218. r_1378_15_complex_formation
   KLMA_10394_folding [cell envelope] => r 1378 15 complex [cytoplasm]

7219. r_1379_14_complex_formation
   KLMA_10394_folding [cell envelope] => r 1379 14 complex [cytoplasm]

7220. r_1401_14_complex_formation
   KLMA_10394_folding [cell envelope] => r 1401 14 complex [cytoplasm]

7221. r_1402_14_complex_formation
   KLMA_10394_folding [cell envelope] => r 1402 14 complex [cytoplasm]

7222. r_1403_14_complex_formation
   KLMA_10394_folding [cell envelope] => r 1403 14 complex [cytoplasm]

7223. r_1420_2_fwd_complex_formation
   KLMA_10394_folding [cell envelope] => r 1420 2 fwd complex [cytoplasm]

7224. r_1420_2_rvs_complex_formation
   KLMA_10394_folding [cell envelope] => r 1420 2 rvs complex [cytoplasm]

7225. r_1422_2_fwd_complex_formation
   KLMA_10394_folding [cell envelope] => r 1422 2 fwd complex [cytoplasm]

7226. r_1422_2_rvs_complex_formation
   KLMA_10394_folding [cell envelope] => r 1422 2 rvs complex [cytoplasm]

7227. r_1451_5_fwd_complex_formation
   KLMA_10394_folding [cell envelope] => r 1451 5 fwd complex [cytoplasm]

7228. r_1451_5_rvs_complex_formation
   KLMA_10394_folding [cell envelope] => r 1451 5 rvs complex [cytoplasm]

7229. r_1453_5_fwd_complex_formation
   KLMA_10394_folding [cell envelope] => r 1453 5 fwd complex [cytoplasm]

7230. r_1453_5_rvs_complex_formation
   KLMA_10394_folding [cell envelope] => r 1453 5 rvs complex [cytoplasm]

7231. r_1458_5_fwd_complex_formation
   KLMA_10394_folding [cell envelope] => r 1458 5 fwd complex [cytoplasm]

7232. r_1458_5_rvs_complex_formation
   KLMA_10394_folding [cell envelope] => r 1458 5 rvs complex [cytoplasm]

7233. r_1462_3_fwd_complex_formation
   KLMA_10394_folding [cell envelope] => r 1462 3 fwd complex [cytoplasm]

7234. r_1462_3_rvs_complex_formation
   KLMA_10394_folding [cell envelope] => r 1462 3 rvs complex [cytoplasm]

7235. r_1463_3_fwd_complex_formation
   KLMA_10394_folding [cell envelope] => r 1463 3 fwd complex [cytoplasm]

7236. r_1463_3_rvs_complex_formation
   KLMA_10394_folding [cell envelope] => r 1463 3 rvs complex [cytoplasm]

7237. KLMA_10402_Post_translation_PSTA_sec_BIP_NEFS_complex
   19 ATP [cytoplasm] + 19 H2O [cytoplasm] + KLMA 10402 translocate 3 [cytoplasm] => 19 H+ [cytoplasm] + 19 ADP [cytoplasm] + 19 phosphate [cytoplasm] + KLMA_10402 [endoplasmic reticulum]

7238. KLMA_10402_Survaliancecplx formation of misfoled protein_Yos9p_Hrd1p_Hrd3p
   8 Ubiquitin for Transfer [cytoplasm] + KLMA_10402_misf_G5 [endoplasmic reticulum] => 8 Ubiquitin [cytoplasm] + KLMA 10402 misf G6 [cytoplasm]

7239. KLMA 10402 mature LDSV Arf1p Sec3p Sec5p Sec6p Sec8p Sec10p Sec15p Exo70p Exo84p Sec4p Chc1p Clc1p
   H2O [cytoplasm] + GTP [cytoplasm] + KLMA 10402 mature[Golgi] [Golgi] => H+ [cytoplasm] + phosphate [cytoplasm] + GDP [cytoplasm] + KLMA_10402_folding [cell envelope]

7240. r_0348_3_complex_formation
   KLMA_10402_folding [cell envelope] => r 0348 3 complex [cytoplasm]

7241. r_0349_8_complex_formation
   KLMA_10402_folding [cell envelope] => r 0349 8 complex [cytoplasm]

7242. r_0351_8_complex_formation
   KLMA_10402_folding [cell envelope] => r 0351 8 complex [cytoplasm]

7243. r_0353_fwd_complex_formation
   KLMA_10402_folding [cell envelope] => r 0353 fwd complex [cytoplasm]

7244. r_0353_rvs_complex_formation
   KLMA_10402_folding [cell envelope] => r 0353 rvs complex [cytoplasm]

7245. r_0354_fwd_complex_formation
   KLMA_10402_folding [cell envelope] => r 0354 fwd complex [cytoplasm]

7246. r_0354_rvs_complex_formation
   KLMA_10402_folding [cell envelope] => r 0354 rvs complex [cytoplasm]

7247. r_1121_8_complex_formation
   KLMA_10402_folding [cell envelope] => r 1121 8 complex [cytoplasm]

7248. Importing KLMA_10429 into m
   KLMA 10429 peptide [cytoplasm] => KLMA 10429 peptide [mitochondrion]

7249. export KLMA_10429 subunit from m
   KLMA 10429 subunit [mitochondrion] => KLMA 10429 subunit [cytoplasm]

7250. Importing KLMA_10437 into p
   KLMA 10437 peptide [cytoplasm] => KLMA 10437 peptide [peroxisome]

7251. export KLMA_10437 subunit from p
   KLMA 10437 subunit [peroxisome] => KLMA 10437 subunit [cytoplasm]

7252. Importing KLMA_10439 into m
   KLMA 10439 peptide [cytoplasm] => KLMA 10439 peptide [mitochondrion]

7253. export KLMA_10439 subunit from m
   KLMA 10439 subunit [mitochondrion] => KLMA 10439 subunit [cytoplasm]

7254. KLMA_10475_Post_translation_PSTA_sec_BIP_NEFS_complex
   13 ATP [cytoplasm] + 13 H2O [cytoplasm] + KLMA 10475 translocate 3 [cytoplasm] => 13 H+ [cytoplasm] + 13 ADP [cytoplasm] + 13 phosphate [cytoplasm] + KLMA_10475 [endoplasmic reticulum]

7255. KLMA_10475_Survaliancecplx formation of misfoled protein_Yos9p_Hrd1p_Hrd3p
   8 Ubiquitin for Transfer [cytoplasm] + KLMA_10475_misf_G5 [endoplasmic reticulum] => 8 Ubiquitin [cytoplasm] + KLMA 10475 misf G6 [cytoplasm]

7256. KLMA 10475 mature LDSV Arf1p Sec3p Sec5p Sec6p Sec8p Sec10p Sec15p Exo70p Exo84p Sec4p Chc1p Clc1p
   H2O [cytoplasm] + GTP [cytoplasm] + KLMA 10475 mature[Golgi] [Golgi] => H+ [cytoplasm] + phosphate [cytoplasm] + GDP [cytoplasm] + KLMA_10475_folding [cell envelope]

7257. r_1310_10_fwd_complex_formation
   KLMA_10475_folding [cell envelope] => r 1310 10 fwd complex [cytoplasm]

7258. r_1310_10_rvs_complex_formation
   KLMA_10475_folding [cell envelope] => r 1310 10 rvs complex [cytoplasm]

7259. r_1360_10_fwd_complex_formation
   KLMA_10475_folding [cell envelope] => r 1360 10 fwd complex [cytoplasm]

7260. r_1360_10_rvs_complex_formation
   KLMA_10475_folding [cell envelope] => r 1360 10 rvs complex [cytoplasm]

7261. r_1478_22_fwd_complex_formation
   KLMA_10475_folding [cell envelope] => r 1478 22 fwd complex [cytoplasm]

7262. r_1478_22_rvs_complex_formation
   KLMA_10475_folding [cell envelope] => r 1478 22 rvs complex [cytoplasm]

7263. Importing KLMA_10493 into m
   KLMA 10493 peptide [cytoplasm] => KLMA 10493 peptide [mitochondrion]

7264. export KLMA_10493 subunit from m
   KLMA 10493 subunit [mitochondrion] => KLMA 10493 subunit [cytoplasm]

7265. KLMA_10498 Signal peptidase
   H2O [cytoplasm] + KLMA 10498 translocate 3 [cytoplasm] => KLMA_10498 [endoplasmic reticulum] + KLMA_10498_sp [endoplasmic reticulum]

7266. KLMA_10498_export sp to cytosol
   KLMA_10498_sp [endoplasmic reticulum] => KLMA 10498 sp [cytoplasm]

7267. KLMA 10498 M9 ERADM sec Sbh1p Sss1p Ssh1p Cdc48p Ubx2p Ufd1p Npl4p complex
   8 Ubiquitin for Transfer [cytoplasm] + KLMA_10498_M9_misf_G5 [endoplasmic reticulum] => 8 Ubiquitin [cytoplasm] + KLMA 10498 M9 misf G6 [cytoplasm]

7268. KLMA 10498 M9 ERAD sec Dsk2p Rad23p Png1p Uba1p complex
   KLMA 10498 M9 misf G6 [cytoplasm] => 6 N-acetyl-alpha-D-glucosamine 1-phosphate [cytoplasm] + 21 D-mannose [endoplasmic reticulum] + KLMA 10498 misfolding [cytoplasm]

7269. KLMA 10498 M8 GNG G4 mature GLER COPI formation Arf1p Gea1p Gea2p Rer1p Erd2p Cop1p Sec26p Sec27p Sec21p Ret2p Sec28p Ret3p
   2 H2O [cytoplasm] + 2 GTP [cytoplasm] + KLMA 10498 M8 GNG G4 mature[Golgi] [Golgi] => 2 H+ [cytoplasm] + 2 phosphate [cytoplasm] + 2 GDP [cytoplasm] + KLMA 10498 M8 GNG G4 mature COPI G1 [cytoplasm]

7270. KLMA 10498 M8 GNG G4 mature GLER COPI uncoating and fission Rer1p Ret2p Cop1p Sec27p Sec21p Bet1p
   KLMA 10498 M8 GNG G4 mature COPI G1 [cytoplasm] => KLMA_10498_mature [endoplasmic reticulum]

7271. KLMA_10506_Post_translation_PSTA_sec_BIP_NEFS_complex
   18 ATP [cytoplasm] + 18 H2O [cytoplasm] + KLMA 10506 translocate 3 [cytoplasm] => 18 H+ [cytoplasm] + 18 ADP [cytoplasm] + 18 phosphate [cytoplasm] + KLMA_10506 [endoplasmic reticulum]

7272. KLMA_10506_Survaliancecplx formation of misfoled protein_Yos9p_Hrd1p_Hrd3p
   8 Ubiquitin for Transfer [cytoplasm] + KLMA_10506_misf_G5 [endoplasmic reticulum] => 8 Ubiquitin [cytoplasm] + KLMA 10506 misf G6 [cytoplasm]

7273. KLMA 10506 mature LDSV Arf1p Sec3p Sec5p Sec6p Sec8p Sec10p Sec15p Exo70p Exo84p Sec4p Chc1p Clc1p
   H2O [cytoplasm] + GTP [cytoplasm] + KLMA 10506 mature[Golgi] [Golgi] => H+ [cytoplasm] + phosphate [cytoplasm] + GDP [cytoplasm] + KLMA_10506_folding [cell envelope]

7274. r_1241_1_complex_formation
   KLMA_10506_folding [cell envelope] => r 1241 1 complex [cytoplasm]

7275. KLMA_10508 Signal peptidase
   H2O [cytoplasm] + KLMA 10508 translocate 3 [cytoplasm] => KLMA_10508 [endoplasmic reticulum] + KLMA_10508_sp [endoplasmic reticulum]

7276. KLMA_10508_export sp to cytosol
   KLMA_10508_sp [endoplasmic reticulum] => KLMA 10508 sp [cytoplasm]

Subsystem: Transport